Histidine metabolism in Escherichia coli KTE196
Subsystem of AGORA2 Escherichia coli KTE196, a genome-scale metabolic model of Escherichia coli KTE196, version 2.01. It holds 16 reactions and 18 genes.

reaction | equation | compartment | EC | gene rule | PMID
ATP phosphoribosyltransferase | ATP + 5-Phospho-alpha-D-ribose 1-diphosphate -> Diphosphate + 1-(5-Phosphoribosyl)-ATP | cytosol | 2.4.2.17 | 1181742.3.2891_1.peg | -
phosphoribosyl-ATP pyrophosphatase | H2O + 1-(5-Phosphoribosyl)-ATP -> H+ + Diphosphate + 1-(5-Phosphoribosyl)-AMP | cytosol | 3.6.1.31 | 1181742.3.2898_5_4.peg | -
phosphoribosyl-AMP cyclohydrolase | H2O + 1-(5-Phosphoribosyl)-AMP -> 1-(5-Phosphoribosyl)-5-[(5-phosphoribosylamino)methylideneamino]imidazole-4-carboxamide | cytosol | 3.5.4.19 | 1181742.3.2898_5_4.peg | -
1-(5-phosphoribosyl)-5-[(5-phosphoribosylamino)methylideneamino)imidazole-4-carboxamide isomerase | 1-(5-Phosphoribosyl)-5-[(5-phosphoribosylamino)methylideneamino]imidazole-4-carboxamide <-> 5-[(5-phospho-1-deoxyribulos-1-ylamino)methylideneamino]-1-(5-phosphoribosyl)imidazole-4-carboxamide | cytosol | 5.3.1.16 | 1181742.3.2896_6.peg | -
Imidazole-glycerol-3-phosphate synthase | L-glutamine + 5-[(5-phospho-1-deoxyribulos-1-ylamino)methylideneamino]-1-(5-phosphoribosyl)imidazole-4-carboxamide -> 5-Amino-1-(5-Phospho-D-ribosyl)imidazole-4-carboxamide + D-erythro-1-(Imidazol-4-yl)glycerol 3-phosphate + L-glutamate + H+ | cytosol | 2.4.2.- | 1181742.3.2895_7.peg | -
imidazoleglycerol-phosphate dehydratase | D-erythro-1-(Imidazol-4-yl)glycerol 3-phosphate -> H2O + 3-(Imidazol-4-yl)-2-oxopropyl phosphate | cytosol | 4.2.1.19 | 1181742.3.2894_11_8.peg | -
Histidinol-phosphate aminotransferase (EC 2.6.1.9) | 2-Oxoglutarate + L-Histidinol phosphate <-> L-glutamate + 3-(Imidazol-4-yl)-2-oxopropyl phosphate | cytosol | 2.6.1.9 | 1181742.3.2893_9.peg | -
formimidoylglutamase | N-Formimidoyl-L-glutamate + H2O + H+ -> Formamide + L-glutamate | cytosol | 3.5.3.8 | A153_RS20950 | -
histidinol-phosphatase | H2O + L-Histidinol phosphate -> L-Histidinol + phosphate | cytosol | 3.1.3.15 | 1181742.3.2894_11_8.peg | -
histidinol dehydrogenase | H2O + L-Histidinol + 2 NAD+ -> 3 H+ + L-histidine + 2 NADH | cytosol | 1.1.1.23 | 1181742.3.2892_15.peg | -
Histidine Decarboxylase | H+ + L-histidine -> CO2 + Histamine | cytosol | 4.1.1.22, 4.1.1.28 | A153_RS21195 or WP_001005579.1 | -
L-histidinol:NAD+ oxidoreductase | L-Histidinol + NAD+ <-> H+ + L-Histidinal + NADH | cytosol | - | (A153_RS08485 or WP_001613343.1) or (A153_RS08485 or WP_001613343.1) | -
L-histidinal:NAD+ oxidoreductase | H2O + L-Histidinal + NAD+ -> 2 H+ + L-histidine + NADH | cytosol | - | (A153_RS08485 or WP_001613343.1) or (A153_RS08485 or WP_001613343.1) | -
Imidazole Acetaldeyde Dehydrogenase | H2O + imidazole-4-acetaldehyde + NAD+ -> 2 H+ + imidazol-4-ylacetate + NADH | cytosol | 1.2.1.3 | WP_000153502.1 or WP_001075665.1 or WP_000115947.1 or WP_001614076.1 | -
iad[c] amidohydrolase | H2O + Indole-3-acetamide -> indole-3-acetate + Ammonium | cytosol | 3.5.1.4 | A153_RS17615 | -
N-Formyl-L-aspartate amidohydrolase | H2O + N-Formyl-L-aspartate <-> L-aspartate + Formate | cytosol | - | A153_RS09815 | -